Metabolic pathways - Wenzhouxiangella marina (part 6 of 6)
KEGG pathway wma01100
Organism: Wenzhouxiangella marina (Prokaryotes > Bacteria > other Gammaproteobacteria > Wenzhouxiangella)
Derived from the reference map by orthology, which does not show that the pathway is active here.
Only part of this genome's gene assignments is listed here.

Further reactions
  Pyridoxal phosphate <=> Pyridoxamine phosphate. Pyridoxamine phosphate + H2O + Oxygen <=> Pyridoxal phosphate + Ammonia + Hydrogen peroxide (R00277, EC 1.4.3.5). Catalysed by pyridoxamine 5'-phosphate oxidase: WM2015_296.
  O-Phospho-L-serine <=> L-Cysteine. O-Phospho-L-serine + Hydrogen sulfide <=> L-Cysteine + Orthophosphate (R07274, EC 2.5.1.47). Catalysed by cysteine synthase: WM2015_1731.
  Thymine <=> Thymidine. Thymidine + Orthophosphate <=> Thymine + 2-Deoxy-D-ribose 1-phosphate (R01570, EC 2.4.2.4). Catalysed by thymidine phosphorylase: WM2015_11.
  Thymidine <=> dTMP. ATP + Thymidine <=> ADP + dTMP (R01567, EC 2.7.1.21). Catalysed by thymidine kinase: WM2015_3057.
  dTTP <=> dTMP. dTTP + H2O <=> dTMP + Diphosphate (R11323, EC 3.6.1.9). Catalysed by nucleoside triphosphate diphosphatase: WM2015_1056.
  dTMP <=> Thymine. dTMP + H2O <=> Thymine + 2-Deoxy-D-ribose 1-phosphate (R12956, EC 3.2.2.10). Catalysed by pyrimidine/purine-5'-nucleotide nucleosidase: WM2015_2375.
  Thymidine <=> dTMP. dTMP + H2O <=> Thymidine + Orthophosphate (R01569, EC 3.1.3.5). Catalysed by 5'-nucleotidase: WM2015_1376; 5'/3'-nucleotidase: WM2015_1309.
  7,8-Diaminononanoate <=> 8-Amino-7-(carboxyamino)nonanoate. 7,8-Diaminononanoate + CO2 <=> 8-Amino-7-(carboxyamino)nonanoate (R12933, EC 6.3.3.3). Catalysed by dethiobiotin synthetase: WM2015_2826.
  3-Hydroxypimeloyl-CoA <=> 3-Oxopimeloyl-CoA. 3-Hydroxypimeloyl-CoA + NAD+ <=> 3-Oxopimeloyl-CoA + NADH + H+ (R05305, EC 1.1.1.35). Catalysed by 3-hydroxyacyl-CoA dehydrogenase / enoyl-CoA hydratase / 3-hydroxybutyryl-CoA epimerase: WM2015_1564; 3-hydroxyacyl-CoA dehydrogenase: WM2015_1915.
  3-Oxopimeloyl-CoA <=> Glutaryl-CoA. 3-Oxopimeloyl-CoA + CoA <=> Glutaryl-CoA + Acetyl-CoA (R05586, EC 2.3.1.16). Catalysed by acetyl-CoA acyltransferase: WM2015_1916.
  Biotin <=> Biotinyl-5'-AMP. ATP + Biotin <=> Diphosphate + Biotinyl-5'-AMP (R01074, EC 6.3.4.15). Catalysed by BirA family transcriptional regulator, biotin operon repressor / biotin---[acetyl-CoA-carboxylase] ligase: WM2015_2817.
  Biotinyl-5'-AMP <=> Holo-[carboxylase]. Biotinyl-5'-AMP + Apo-[carboxylase] <=> AMP + Holo-[carboxylase] (R05145, EC 6.3.4.15). Catalysed by BirA family transcriptional regulator, biotin operon repressor / biotin---[acetyl-CoA-carboxylase] ligase: WM2015_2817.
  HCO3- <=> CO2. HCO3- + H+ <=> CO2 + H2O (R10092, EC 4.2.1.1). Catalysed by carbonic anhydrase: WM2015_2099, WM2015_823.
  S-Adenosyl-L-homocysteine <=> S-Inosyl-L-homocysteine. S-Adenosyl-L-homocysteine + H2O <=> S-Inosyl-L-homocysteine + Ammonia (R00193, EC 3.5.4.28). Catalysed by 5-methylthioadenosine/S-adenosylhomocysteine deaminase: WM2015_1705.
  7,8-Dihydrobiopterin <=> Biopterin. 7,8-Dihydrobiopterin + NADP+ <=> Biopterin + NADPH + H+ (R12644, EC 1.5.1.33). Catalysed by pteridine reductase: WM2015_2591.
  Tetrahydrobiopterin <=> Biopterin. Tetrahydrobiopterin + 2 NADP+ <=> Biopterin + 2 NADPH + 2 H+ (R01812, EC 1.5.1.33). Catalysed by pteridine reductase: WM2015_2591.
  Tetrahydrobiopterin <=> 4a-Hydroxytetrahydrobiopterin. L-Phenylalanine + Tetrahydrobiopterin + Oxygen <=> L-Tyrosine + 4a-Hydroxytetrahydrobiopterin (R07211, EC 1.14.16.1). Catalysed by phenylalanine-4-hydroxylase: WM2015_1768.
  4a-Hydroxytetrahydrobiopterin <=> Dihydrobiopterin. 4a-Hydroxytetrahydrobiopterin <=> Dihydrobiopterin + H2O (R04734, EC 4.2.1.96). Catalysed by 4a-hydroxytetrahydrobiopterin dehydratase: WM2015_1769.
  Tetrahydrobiopterin <=> 7,8-Dihydrobiopterin. Tetrahydrobiopterin + NADP+ <=> 7,8-Dihydrobiopterin + NADPH + H+ (R11765, EC 1.5.1.3, 1.5.1.33). Catalysed by dihydrofolate reductase: WM2015_342; pteridine reductase: WM2015_2591.
  S-(Hydroxymethyl)glutathione <=> S-Formylglutathione. S-(Hydroxymethyl)glutathione + NAD+ <=> S-Formylglutathione + NADH + H+ (R06983, EC 1.1.1.284). Catalysed by S-(hydroxymethyl)glutathione dehydrogenase / alcohol dehydrogenase: WM2015_1963.
  S-Formylglutathione <=> Formate. S-Formylglutathione + H2O <=> Formate + Glutathione (R00527, EC 3.1.2.12). Catalysed by S-formylglutathione hydrolase: WM2015_1964.
  5-Oxoproline <=> L-Glutamate. ATP + 5-Oxoproline + 2 H2O <=> ADP + Orthophosphate + L-Glutamate (R00251, EC 3.5.2.9). Catalysed by 5-oxoprolinase (ATP-hydrolysing): WM2015_1480.
  Propanoate <=> Propanoyl-CoA. ATP + Propanoate + CoA <=> AMP + Diphosphate + Propanoyl-CoA (R00925, EC 6.2.1.1, 6.2.1.17). Catalysed by acetyl-CoA synthetase: WM2015_2510; propionyl-CoA synthetase: WM2015_861.
  D-Tagatose 6-phosphate <=> D-Tagatose 1,6-bisphosphate. D-Tagatose 6-phosphate + ATP <=> D-Tagatose 1,6-bisphosphate + ADP (R03236, EC 2.7.1.11). Catalysed by ATP-dependent phosphofructokinase / diphosphate-dependent phosphofructokinase: WM2015_271.
  myo-Inositol 4-phosphate <=> myo-Inositol. myo-Inositol 4-phosphate + H2O <=> myo-Inositol + Orthophosphate (R01186, EC 3.1.3.25). Catalysed by myo-inositol-1(or 4)-monophosphatase: WM2015_2425.
  N-Carbamoylputrescine <=> Putrescine. N-Carbamoylputrescine + H2O <=> Putrescine + CO2 + Ammonia (R01152, EC 3.5.1.53). Catalysed by N-carbamoylputrescine amidase: WM2015_1535.
  4-Aminobutyraldehyde <=> 4-Aminobutanoate. 4-Aminobutyraldehyde + NADP+ + H2O <=> 4-Aminobutanoate + NADPH + H+ (R01986, EC 1.2.1.3). Catalysed by aldehyde dehydrogenase (NAD+): WM2015_1981.
  4-Aminobutyraldehyde <=> 4-Aminobutanoate. 4-Aminobutyraldehyde + NAD+ + H2O <=> 4-Aminobutanoate + NADH + H+ (R02549, EC 1.2.1.3). Catalysed by aldehyde dehydrogenase (NAD+): WM2015_1981.
  3,4-Dihydroxymandelaldehyde <=> 3,4-Dihydroxyphenylethyleneglycol. 3,4-Dihydroxyphenylethyleneglycol + NAD+ <=> 3,4-Dihydroxymandelaldehyde + NADH + H+ (R04880, EC 1.1.1.1). Catalysed by S-(hydroxymethyl)glutathione dehydrogenase / alcohol dehydrogenase: WM2015_1963; alcohol dehydrogenase, propanol-preferring: WM2015_1228.
  Creatinine <=> Creatine. Creatinine + H2O <=> Creatine (R01884, EC 3.5.2.10). Catalysed by creatinine amidohydrolase: WM2015_2948, WM2015_2998.
  L-Glutamate 5-semialdehyde <=> L-Glutamate. L-Glutamate 5-semialdehyde + NAD+ + H2O <=> L-Glutamate + NADH + H+ (R00245, EC 1.2.1.88). Catalysed by RHH-type transcriptional regulator, proline utilization regulon repressor / proline dehydrogenase / delta 1-pyrroline-5-carboxylate dehydrogenase: WM2015_1591.
  3'-Phosphoadenylyl sulfate <=> Adenylyl sulfate. 3'-Phosphoadenylyl sulfate + H2O <=> Adenylyl sulfate + Orthophosphate (R00508, EC 3.1.3.7). Catalysed by 3'(2'), 5'-bisphosphate nucleotidase: WM2015_524.
  D-Galactose <=> D-Galactono-1,4-lactone. D-Galactose + NAD+ <=> D-Galactono-1,4-lactone + NADH + H+ (R01094, EC 1.1.1.48). Catalysed by D-galactose 1-dehydrogenase: WM2015_1134.
  D-Galactose <=> D-Galactono-1,4-lactone. D-Galactose + NADP+ <=> D-Galactono-1,4-lactone + NADPH + H+ (R01097, EC 1.1.1.48). Catalysed by D-galactose 1-dehydrogenase: WM2015_1134.
  sn-Glycerol 3-phosphate <=> Glycerone phosphate. sn-Glycerol 3-phosphate + NAD+ <=> Glycerone phosphate + NADH + H+ (R00842, EC 1.1.1.94). Catalysed by glycerol-3-phosphate dehydrogenase (NAD(P)+): WM2015_1603.
  sn-Glycerol 3-phosphate <=> Glycerone phosphate. sn-Glycerol 3-phosphate + NADP+ <=> Glycerone phosphate + NADPH + H+ (R00844, EC 1.1.1.94). Catalysed by glycerol-3-phosphate dehydrogenase (NAD(P)+): WM2015_1603.
  sn-Glycerol 3-phosphate <=> 1-Acyl-sn-glycerol 3-phosphate. Acyl phosphate + sn-Glycerol 3-phosphate <=> 1-Acyl-sn-glycerol 3-phosphate + Orthophosphate (R12241, EC 2.3.1.275). Catalysed by acyl phosphate:glycerol-3-phosphate acyltransferase: WM2015_2816.
  1,2-Diacyl-sn-glycerol <=> Phosphatidate. ATP + 1,2-Diacyl-sn-glycerol <=> ADP + Phosphatidate (R02240, EC 2.7.1.107). Catalysed by diacylglycerol kinase (ATP): WM2015_961; diacylglycerol kinase (ATP): WM2015_2895.
  3-(Methylthio)propanoate <=> 1,2-Dihydroxy-5-(methylthio)pent-1-en-3-one. 1,2-Dihydroxy-5-(methylthio)pent-1-en-3-one + Oxygen <=> 3-(Methylthio)propanoate + Formate + CO (R07363, EC 1.13.11.53). Catalysed by 1,2-dihydroxy-3-keto-5-methylthiopentene dioxygenase: WM2015_105.
  Phytic acid <=> D-myo-Inositol 1,2,4,5,6-pentakisphosphate. Phytic acid + H2O <=> D-myo-Inositol 1,2,4,5,6-pentakisphosphate + Orthophosphate (R03371, EC 3.1.3.8). Catalysed by 3-phytase: WM2015_1025.
  CDP-diacylglycerol <=> Phosphatidylglycerophosphate. CDP-diacylglycerol + sn-Glycerol 3-phosphate <=> CMP + Phosphatidylglycerophosphate (R01801, EC 2.7.8.5). Catalysed by CDP-diacylglycerol---glycerol-3-phosphate 3-phosphatidyltransferase: WM2015_1818.
  Phosphatidylglycerophosphate <=> Phosphatidylglycerol. Phosphatidylglycerophosphate + H2O <=> Phosphatidylglycerol + Orthophosphate (R02029, EC 3.1.3.27). Catalysed by phosphatidylglycerophosphatase A: WM2015_2232.
  CDP-diacylglycerol + Phosphatidylglycerol <=> Cardiolipin. Phosphatidylglycerol + CDP-diacylglycerol <=> Cardiolipin + CMP (R02030, EC 2.7.8.41). Catalysed by cardiolipin synthase (CMP-forming): WM2015_2465.
  Cardiolipin <=> Phosphatidylglycerol. 2 Phosphatidylglycerol <=> Cardiolipin + Glycerol (R07390, EC 2.7.8.-). Catalysed by cardiolipin synthase A/B: WM2015_1962.
  D-Glucose 6-phosphate <=> D-Fructose 6-phosphate (R00771, EC 5.3.1.9). Catalysed by glucose-6-phosphate isomerase: WM2015_577.
  Glutathione <=> Cys-Gly. Glutathione + H2O <=> Cys-Gly + L-Glutamate (R00494, EC 3.4.19.13). Catalysed by gamma-glutamyltranspeptidase / glutathione hydrolase: WM2015_1633, WM2015_2176, WM2015_239.
  Cys-Gly <=> Glycine + L-Cysteine. Cys-Gly + H2O <=> L-Cysteine + Glycine (R00899, EC 3.4.11.1, 3.4.11.2). Catalysed by leucyl aminopeptidase: WM2015_2502, WM2015_467; aminopeptidase N: WM2015_2475.
  Glutathione <=> (5-L-Glutamyl)-L-amino acid. Glutathione + L-Amino acid <=> Cys-Gly + (5-L-Glutamyl)-L-amino acid (R01262, EC 2.3.2.2). Catalysed by gamma-glutamyltranspeptidase / glutathione hydrolase: WM2015_1633, WM2015_2176, WM2015_239.
  Glutathione <=> R-S-Glutathione. RX + Glutathione <=> Halide + R-S-Glutathione (R03522, EC 2.5.1.18). Catalysed by glutathione S-transferase: WM2015_212, WM2015_54, WM2015_782.
  R-S-Glutathione <=> R-S-Cysteinylglycine. R-S-Glutathione + H2O <=> R-S-Cysteinylglycine + L-Glutamate (R03916, EC 2.3.2.2). Catalysed by gamma-glutamyltranspeptidase / glutathione hydrolase: WM2015_1633, WM2015_2176, WM2015_239.
  R-S-Cysteinylglycine <=> S-Substituted L-cysteine. R-S-Cysteinylglycine + H2O <=> S-Substituted L-cysteine + Glycine (R04951, EC 3.4.11.1, 3.4.11.2). Catalysed by leucyl aminopeptidase: WM2015_2502, WM2015_467; aminopeptidase N: WM2015_2475.
  Glutathione disulfide <=> Glutathione. 2 Glutathione + NADP+ <=> Glutathione disulfide + NADPH + H+ (R00115, EC 1.8.1.7). Catalysed by glutathione reductase (NADPH): WM2015_2136.
  Glutathione disulfide <=> Glutathione. Hydrogen peroxide + 2 Glutathione <=> Glutathione disulfide + 2 H2O (R00274, EC 1.11.1.9). Catalysed by glutathione peroxidase: WM2015_1557.
  Glutathione disulfide <=> Glutathione. 2 Glutathione + ROOH <=> Glutathione disulfide + H2O + ROH (R12578, EC 1.11.1.27). Catalysed by glutaredoxin/glutathione-dependent peroxiredoxin: WM2015_1526.
  Peptide <=> L-Proline. Peptide + H2O <=> L-Proline + Peptide (R00135, EC 3.4.11.5). Catalysed by proline iminopeptidase: WM2015_333.
  L-Asparagine <=> L-Aspartate. L-Asparagine + H2O <=> L-Aspartate + Ammonia (R00485, EC 3.5.1.1). Catalysed by L-asparaginase: WM2015_418; L-asparaginase / beta-aspartyl-peptidase: WM2015_392.
  Nitrile <=> Ammonia. Nitrile + 2 H2O <=> Carboxylate + Ammonia (R00540, EC 3.5.5.1). Catalysed by nitrilase: WM2015_449.
  L-Asparagine <=> L-Aspartate. ATP + L-Aspartate + L-Glutamine + H2O <=> AMP + Diphosphate + L-Asparagine + L-Glutamate (R00578, EC 6.3.5.4). Catalysed by asparagine synthase (glutamine-hydrolysing): WM2015_2382, WM2015_2463.
  ITP <=> IMP. ITP + H2O <=> IMP + Diphosphate (R00720, EC 3.6.1.66). Catalysed by XTP/dITP diphosphohydrolase: WM2015_252; nucleoside triphosphate diphosphatase: WM2015_1056.
  ITP <=> IDP. ATP + IDP <=> ADP + ITP (R00722, EC 2.7.4.6). Catalysed by nucleoside-diphosphate kinase: WM2015_1549.
  Ethanol <=> Acetaldehyde. Ethanol + NADP+ <=> Acetaldehyde + NADPH + H+ (R00746, EC 1.1.1.2). Catalysed by alcohol dehydrogenase (NADP+): WM2015_1482.
  Ethanol <=> Acetaldehyde. Ethanol + NAD+ <=> Acetaldehyde + NADH + H+ (R00754, EC 1.1.1.1). Catalysed by S-(hydroxymethyl)glutathione dehydrogenase / alcohol dehydrogenase: WM2015_1963; alcohol dehydrogenase, propanol-preferring: WM2015_1228.
  Sucrose 6'-phosphate <=> UDP-glucose. UDP-glucose + D-Fructose 6-phosphate <=> UDP + Sucrose 6'-phosphate (R00766, EC 2.4.1.14). Catalysed by sucrose-phosphate synthase: WM2015_745.
  Dolichyl phosphate D-mannose <=> GDP-mannose + Dolichyl phosphate. GDP-mannose + Dolichyl phosphate <=> GDP + Dolichyl phosphate D-mannose (R01009, EC 2.4.1.83). Catalysed by dolichol-phosphate mannosyltransferase: WM2015_1421.
  ADP-ribose <=> D-Ribose 5-phosphate. ADP-ribose + H2O <=> AMP + D-Ribose 5-phosphate (R01054, EC 3.6.1.13, 3.6.1.-). Catalysed by ADP-ribose diphosphatase: WM2015_394.
  2-Oxosuccinamate <=> Oxaloacetate. 2-Oxosuccinamate + H2O <=> Oxaloacetate + Ammonia (R00348, EC 3.5.1.3). Catalysed by omega-amidase: WM2015_1774.
  Acyl-[acyl-carrier protein] <=> trans-2,3-Dehydroacyl-[acyl-carrier protein]. Acyl-[acyl-carrier protein] + NADP+ <=> trans-2,3-Dehydroacyl-[acyl-carrier protein] + NADPH + H+ (R01404, EC 1.3.1.10). Catalysed by enoyl-[acyl-carrier protein] reductase I: WM2015_1268.
  Cob(I)alamin <=> Cobamide coenzyme. ATP + Cob(I)alamin <=> Triphosphate + Cobamide coenzyme (R01492, EC 2.5.1.17). Catalysed by cob(I)alamin adenosyltransferase: WM2015_850.
  Deoxycytidine <=> dCMP. dCMP + H2O <=> Deoxycytidine + Orthophosphate (R01664, EC 3.1.3.5). Catalysed by 5'-nucleotidase: WM2015_1376; 5'/3'-nucleotidase: WM2015_1309.
  Pyridoxal <=> Pyridoxamine. Pyridoxamine + H2O + Oxygen <=> Pyridoxal + Ammonia + Hydrogen peroxide (R01710, EC 1.4.3.5). Catalysed by pyridoxamine 5'-phosphate oxidase: WM2015_296.
  Pyridoxal <=> Pyridoxine. Pyridoxine + Oxygen <=> Pyridoxal + Hydrogen peroxide (R01711, EC 1.4.3.5). Catalysed by pyridoxamine 5'-phosphate oxidase: WM2015_296.
  (R)-S-Lactoylglutathione <=> (R)-Lactate. (R)-S-Lactoylglutathione + H2O <=> Glutathione + (R)-Lactate (R01736, EC 3.1.2.6). Catalysed by hydroxyacylglutathione hydrolase: WM2015_1876.
  O-Acetyl-L-homoserine <=> L-Homoserine. Acetyl-CoA + L-Homoserine <=> CoA + O-Acetyl-L-homoserine (R01776, EC 2.3.1.31). Catalysed by homoserine O-acetyltransferase/O-succinyltransferase: WM2015_1274, WM2015_1787.
  O-Acetyl-L-homoserine <=> L-Homocysteine. O-Acetyl-L-homoserine + Thiosulfate + Thioredoxin + H+ <=> L-Homocysteine + Sulfite + Thioredoxin disulfide + Acetate (R02026). Catalysed by cystathionine gamma-synthase: WM2015_1786.
  Imidazole-4-acetaldehyde <=> Imidazole-4-acetate. Imidazole-4-acetaldehyde + NAD+ + H2O <=> Imidazole-4-acetate + NADH + H+ (R04065, EC 1.2.1.3). Catalysed by aldehyde dehydrogenase (NAD+): WM2015_1981.
  Mannitol <=> D-Mannitol 1-phosphate. D-Mannitol 1-phosphate + H2O <=> Mannitol + Orthophosphate (R02167, EC 3.1.3.22). Catalysed by mannitol-1-/sugar-/sorbitol-6-/2-deoxyglucose-6-phosphatase: WM2015_1790.
  Nicotinamide-beta-riboside <=> Nicotinamide D-ribonucleotide. Nicotinamide D-ribonucleotide + H2O <=> Nicotinamide-beta-riboside + Orthophosphate (R02323, EC 3.1.3.5). Catalysed by 5'-nucleotidase: WM2015_1376; 5'/3'-nucleotidase: WM2015_1309.
  Nicotinamide D-ribonucleotide <=> NAD+. NAD+ + H2O <=> AMP + Nicotinamide D-ribonucleotide (R00103, EC 3.6.1.22, 3.6.1.9). Catalysed by NAD+ diphosphatase: WM2015_1208; nucleoside triphosphate diphosphatase: WM2015_1056.
  Nicotinamide D-ribonucleotide <=> NAD+. ATP + Nicotinamide D-ribonucleotide <=> Diphosphate + NAD+ (R00137, EC 2.7.7.18). Catalysed by nicotinate-nucleotide adenylyltransferase: WM2015_585.
  Nicotinamide D-ribonucleotide <=> Nicotinate D-ribonucleotide. Nicotinamide D-ribonucleotide + H2O <=> Nicotinate D-ribonucleotide + Ammonia (R02322, EC 3.5.1.42). Catalysed by nicotinamide-nucleotide amidase: WM2015_1361.
  Deoxyuridine <=> dUMP. ATP + Deoxyuridine <=> ADP + dUMP (R02099, EC 2.7.1.21). Catalysed by thymidine kinase: WM2015_3057.
  Deoxyuridine <=> dUMP. dUMP + H2O <=> Deoxyuridine + Orthophosphate (R02102, EC 3.1.3.5). Catalysed by 5'-nucleotidase: WM2015_1376; 5'/3'-nucleotidase: WM2015_1309.
  Deoxyuridine <=> Uracil. Deoxyuridine + Orthophosphate <=> Uracil + 2-Deoxy-D-ribose 1-phosphate (R02484, EC 2.4.2.4). Catalysed by thymidine phosphorylase: WM2015_11.
  (R)-Lactaldehyde <=> Methylglyoxal. (R)-Lactaldehyde + NAD+ <=> Methylglyoxal + NADH + H+ (R02527, EC 1.1.1.79). Catalysed by glyoxylate/hydroxypyruvate reductase: WM2015_1961.
  (R)-S-Lactoylglutathione <=> Methylglyoxal. (R)-S-Lactoylglutathione <=> Glutathione + Methylglyoxal (R02530, EC 4.4.1.5). Catalysed by lactoylglutathione lyase: WM2015_2935.
  beta-D-Fructose 6-phosphate <=> alpha-D-Glucose 6-phosphate. alpha-D-Glucose 6-phosphate <=> beta-D-Fructose 6-phosphate (R02740, EC 5.3.1.9). Catalysed by glucose-6-phosphate isomerase: WM2015_577.
  2-Deoxy-D-ribose 1-phosphate <=> 2-Deoxy-D-ribose 5-phosphate (R02749, EC 5.4.2.7). Catalysed by phosphopentomutase: WM2015_969.
  2-Deoxy-D-ribose 5-phosphate <=> D-Glyceraldehyde 3-phosphate. 2-Deoxy-D-ribose 5-phosphate <=> D-Glyceraldehyde 3-phosphate + Acetaldehyde (R01066, EC 4.1.2.4). Catalysed by deoxyribose-phosphate aldolase: WM2015_971.
  3-Oxoacyl-[acyl-carrier protein] <=> (3R)-3-Hydroxyacyl-[acyl-carrier protein]. (3R)-3-Hydroxyacyl-[acyl-carrier protein] + NADP+ <=> 3-Oxoacyl-[acyl-carrier protein] + NADPH + H+ (R02767, EC 1.1.1.100). Catalysed by 3-oxoacyl-[acyl-carrier protein] reductase: WM2015_1464, WM2015_1571, WM2015_3014, WM2015_972.
  (3R)-3-Hydroxyacyl-[acyl-carrier protein] <=> trans-2,3-Dehydroacyl-[acyl-carrier protein]. (3R)-3-Hydroxyacyl-[acyl-carrier protein] <=> trans-2,3-Dehydroacyl-[acyl-carrier protein] + H2O (R10208, EC 4.2.1.59). Catalysed by 3-hydroxyacyl-[acyl-carrier-protein] dehydratase: WM2015_431.
  UDP-N-acetylmuramoyl-L-alanyl-gamma-D-glutamyl-L-lysine <=> UDPMurNAc(oyl-L-Ala-D-gamma-Glu-L-Lys-D-Ala-D-Ala). ATP + UDP-N-acetylmuramoyl-L-alanyl-gamma-D-glutamyl-L-lysine + D-Alanyl-D-alanine <=> ADP + Orthophosphate + UDPMurNAc(oyl-L-Ala-D-gamma-Glu-L-Lys-D-Ala-D-Ala) (R04573, EC 6.3.2.10). Catalysed by UDP-N-acetylmuramoyl-tripeptide--D-alanyl-D-alanine ligase: WM2015_2368.
  UDPMurNAc(oyl-L-Ala-D-gamma-Glu-L-Lys-D-Ala-D-Ala) <=> MurAc(oyl-L-Ala-D-gamma-Glu-L-Lys-D-Ala-D-Ala)-diphospho-undecaprenol. UDPMurNAc(oyl-L-Ala-D-gamma-Glu-L-Lys-D-Ala-D-Ala) + di-trans,poly-cis-Undecaprenyl phosphate <=> UMP + MurAc(oyl-L-Ala-D-gamma-Glu-L-Lys-D-Ala-D-Ala)-diphospho-undecaprenol (R05629, EC 2.7.8.13). Catalysed by phospho-N-acetylmuramoyl-pentapeptide-transferase: WM2015_2367.
  MurAc(oyl-L-Ala-D-gamma-Glu-L-Lys-D-Ala-D-Ala)-diphospho-undecaprenol <=> Undecaprenyl-diphospho-N-acetylmuramoyl-(N-acetylglucosamine)-L-alanyl-gamma-D-glutamyl-L-lysyl-D-alanyl-D-alanine. MurAc(oyl-L-Ala-D-gamma-Glu-L-Lys-D-Ala-D-Ala)-diphospho-undecaprenol + UDP-N-acetyl-alpha-D-glucosamine <=> Undecaprenyl-diphospho-N-acetylmuramoyl-(N-acetylglucosamine)-L-alanyl-gamma-D-glutamyl-L-lysyl-D-alanyl-D-alanine + UDP (R05662, EC 2.4.1.227). Catalysed by UDP-N-acetylglucosamine--N-acetylmuramyl-(pentapeptide) pyrophosphoryl-undecaprenol N-acetylglucosamine transferase: WM2015_2365.
  XTP <=> Xanthosine 5'-phosphate. XTP + H2O <=> Xanthosine 5'-phosphate + Diphosphate (R02720, EC 3.6.1.66). Catalysed by XTP/dITP diphosphohydrolase: WM2015_252.
  Tropine <=> Tropinone. Tropine + NADP+ <=> Tropinone + NADPH + H+ (R02832, EC 1.1.1.206). Catalysed by tropinone reductase I: WM2015_2901.
  Pantetheine <=> Pantetheine 4'-phosphate. ATP + Pantetheine <=> ADP + Pantetheine 4'-phosphate (R02971, EC 2.7.1.33). Catalysed by type III pantothenate kinase: WM2015_2818.
  Leukotriene B4 <=> Leukotriene A4. Leukotriene A4 + H2O <=> Leukotriene B4 (R03057, EC 3.3.2.6). Catalysed by leukotriene-A4 hydrolase: WM2015_2718.
  UDP-N-acetylmuramoyl-L-alanine <=> UDP-N-acetylmuramate. ATP + UDP-N-acetylmuramate + L-Alanine <=> ADP + Orthophosphate + UDP-N-acetylmuramoyl-L-alanine (R03193, EC 6.3.2.8). Catalysed by UDP-N-acetylmuramate--alanine ligase: WM2015_2364.
  O-Acetyl-L-homoserine <=> L-Cystathionine. O-Acetyl-L-homoserine + L-Cysteine <=> L-Cystathionine + Acetate (R03217, EC 2.5.1.48). Catalysed by cystathionine gamma-synthase: WM2015_1786.
  4-Trimethylammoniobutanal <=> 4-Trimethylammoniobutanoate. 4-Trimethylammoniobutanal + NAD+ + H2O <=> 4-Trimethylammoniobutanoate + NADH + H+ (R03283, EC 1.2.1.3). Catalysed by aldehyde dehydrogenase (NAD+): WM2015_1981.
  3'-AMP <=> Adenosine. 3'-AMP + H2O <=> Adenosine + Orthophosphate (R01562, EC 3.1.3.6). Catalysed by 5'/3'-nucleotidase: WM2015_1309.
  3'-UMP <=> Uridine. 3'-UMP + H2O <=> Uridine + Orthophosphate (R01877, EC 3.1.3.6). Catalysed by 5'/3'-nucleotidase: WM2015_1309.
  Carbamate <=> Carbamoyl phosphate. ATP + Carbamate <=> ADP + Carbamoyl phosphate (R01395, EC 6.3.5.5). Catalysed by carbamoyl-phosphate synthase large subunit: WM2015_1545; carbamoyl-phosphate synthase small subunit: WM2015_1544.
  L-Selenocysteine <=> L-Alanine + Hydrogen selenide. L-Selenocysteine + Reduced acceptor <=> Hydrogen selenide + L-Alanine + Acceptor (R03599, EC 4.4.1.16). Catalysed by cysteine desulfurase / selenocysteine lyase: WM2015_2452.
  Glutaminyl-tRNA <=> L-Glutamine. ATP + L-Glutamine + tRNA(Gln) <=> AMP + Diphosphate + Glutaminyl-tRNA (R03652, EC 6.1.1.18). Catalysed by glutaminyl-tRNA synthetase: WM2015_192.
  Phylloquinone <=> Phylloquinol. Phylloquinone + NADH + H+ <=> Phylloquinol + NAD+ (R03816, EC 1.6.5.2). Catalysed by NAD(P)H dehydrogenase (quinone): WM2015_1128, WM2015_421.
  3'-CMP <=> Cytidine. 3'-CMP + H2O <=> Cytidine + Orthophosphate (R02370, EC 3.1.3.6). Catalysed by 5'/3'-nucleotidase: WM2015_1309.
  3-Hydroxyisovaleryl-CoA <=> 3-Methylcrotonyl-CoA. 3-Hydroxyisovaleryl-CoA <=> 3-Methylcrotonyl-CoA + H2O (R04137, EC 4.2.1.17). Catalysed by 3-hydroxyacyl-CoA dehydrogenase / enoyl-CoA hydratase / 3-hydroxybutyryl-CoA epimerase: WM2015_1564.
  (2S,3S)-3-Hydroxy-2-methylbutanoyl-CoA <=> 2-Methylacetoacetyl-CoA. (2S,3S)-3-Hydroxy-2-methylbutanoyl-CoA + NAD+ <=> 2-Methylacetoacetyl-CoA + NADH + H+ (R04203, EC 1.1.1.35). Catalysed by 3-hydroxyacyl-CoA dehydrogenase / enoyl-CoA hydratase / 3-hydroxybutyryl-CoA epimerase: WM2015_1564.
  (2S,3S)-3-Hydroxy-2-methylbutanoyl-CoA <=> 2-Methylbut-2-enoyl-CoA. (2S,3S)-3-Hydroxy-2-methylbutanoyl-CoA <=> 2-Methylbut-2-enoyl-CoA + H2O (R04204, EC 4.2.1.17). Catalysed by 3-hydroxyacyl-CoA dehydrogenase / enoyl-CoA hydratase / 3-hydroxybutyryl-CoA epimerase: WM2015_1564.
  2-Methylbut-2-enoyl-CoA <=> (S)-2-Methylbutanoyl-CoA. (S)-2-Methylbutanoyl-CoA + Acceptor <=> 2-Methylbut-2-enoyl-CoA + Reduced acceptor (R03172, EC 1.3.8.7). Catalysed by acyl-CoA dehydrogenase: WM2015_1923.
  5-Hydroxyindoleacetaldehyde <=> 5-Hydroxyindoleacetate. 5-Hydroxyindoleacetaldehyde + NAD+ + H2O <=> 5-Hydroxyindoleacetate + H+ + NADH (R04903, EC 1.2.1.3). Catalysed by aldehyde dehydrogenase (NAD+): WM2015_1981.
  5-Hydroxykynurenamine <=> 5-Hydroxykynurenine. 5-Hydroxykynurenamine + CO2 <=> 5-Hydroxykynurenine (R04909, EC 4.1.1.28). Catalysed by aromatic-L-amino-acid/L-tryptophan decarboxylase: WM2015_41.
  Se-Methyl-L-selenocysteine <=> Methaneselenol. Se-Methyl-L-selenocysteine + H2O <=> Pyruvate + Ammonia + Methaneselenol (R09366, EC 4.4.1.1). Catalysed by cystathionine gamma-lyase: WM2015_2411.
  L-Selenocysteine <=> L-Selenocystathionine. O-Phosphorylhomoserine + L-Selenocysteine <=> L-Selenocystathionine + Orthophosphate (R04944, EC 2.5.1.48). Catalysed by cystathionine gamma-synthase: WM2015_1786.
  L-Selenocystathionine <=> Selenohomocysteine. L-Selenocystathionine + H2O <=> Selenohomocysteine + Ammonia + Pyruvate (R04941, EC 4.4.1.13). Catalysed by cysteine-S-conjugate beta-lyase: WM2015_25.
  Selenohomocysteine <=> L-Selenomethionine. Selenohomocysteine + 5-Methyltetrahydropteroyltri-L-glutamate <=> L-Selenomethionine + Tetrahydropteroyltri-L-glutamate (R09365, EC 2.1.1.13). Catalysed by 5-methyltetrahydrofolate--homocysteine methyltransferase: WM2015_1949, WM2015_1950.
  L-Selenomethionine <=> Methaneselenol. L-Selenomethionine + H2O <=> Methaneselenol + Ammonia + 2-Oxobutanoate (R04770, EC 4.4.1.1, 4.4.1.11). Catalysed by cystathionine gamma-lyase: WM2015_2411; methionine-gamma-lyase: WM2015_1406.
  L-Selenomethionine <=> Selenomethionyl-tRNA(Met). ATP + L-Selenomethionine + tRNA(Met) <=> AMP + Diphosphate + Selenomethionyl-tRNA(Met) (R04773, EC 6.1.1.10). Catalysed by methionyl-tRNA synthetase: WM2015_1297.
  L-Selenocysteine <=> L-Selenocystathionine. O-Succinyl-L-homoserine + L-Selenocysteine <=> L-Selenocystathionine + Succinate (R04946, EC 2.5.1.48). Catalysed by cystathionine gamma-synthase: WM2015_1786.
  Guanosine 3'-phosphate <=> Guanosine. Guanosine 3'-phosphate + H2O <=> Guanosine + Orthophosphate (R02148, EC 3.1.3.6). Catalysed by 5'/3'-nucleotidase: WM2015_1309.
  trans-3-Chloroacrylic acid <=> trans-3-Chloroallyl aldehyde. trans-3-Chloroallyl aldehyde + H2O <=> trans-3-Chloroacrylic acid + 2 H+ (R05237, EC 1.2.1.3). Catalysed by aldehyde dehydrogenase (NAD+): WM2015_1981.
  trans-3-Chloroallyl aldehyde <=> trans-3-Chloro-2-propene-1-ol. trans-3-Chloro-2-propene-1-ol + NAD+ <=> trans-3-Chloroallyl aldehyde + NADH + H+ (R05233, EC 1.1.1.1). Catalysed by S-(hydroxymethyl)glutathione dehydrogenase / alcohol dehydrogenase: WM2015_1963; alcohol dehydrogenase, propanol-preferring: WM2015_1228.
  cis-3-Chloroacrylic acid <=> cis-3-Chloroallyl aldehyde. cis-3-Chloroallyl aldehyde + H2O <=> cis-3-Chloroacrylic acid + 2 H+ (R05238, EC 1.2.1.3). Catalysed by aldehyde dehydrogenase (NAD+): WM2015_1981.
  cis-3-Chloroallyl aldehyde <=> cis-3-Chloro-2-propene-1-ol. cis-3-Chloro-2-propene-1-ol + NAD+ <=> cis-3-Chloroallyl aldehyde + NADH + H+ (R05234, EC 1.1.1.1). Catalysed by S-(hydroxymethyl)glutathione dehydrogenase / alcohol dehydrogenase: WM2015_1963; alcohol dehydrogenase, propanol-preferring: WM2015_1228.
  Chloroacetic acid <=> Chloroacetaldehyde. Chloroacetaldehyde + NAD+ + H2O <=> Chloroacetic acid + NADH + H+ (R05286, EC 1.2.1.3). Catalysed by aldehyde dehydrogenase (NAD+): WM2015_1981.
  L-Allothreonine <=> Glycine. L-Allothreonine <=> Glycine + Acetaldehyde (R06171, EC 4.1.2.48). Catalysed by threonine aldolase: WM2015_635.
  (S)-2-Aminobutanoate <=> 2-Oxobutanoate. (S)-2-Aminobutanoate + 2-Oxoglutarate <=> 2-Oxobutanoate + L-Glutamate (R10991, EC 2.6.1.42). Catalysed by branched-chain amino acid aminotransferase: WM2015_91.
  (S)-2-Aminobutanoate <=> gamma-L-Glutamyl-L-2-aminobutyrate. ATP + L-Glutamate + (S)-2-Aminobutanoate <=> ADP + Orthophosphate + gamma-L-Glutamyl-L-2-aminobutyrate (R10993, EC 6.3.2.2). Catalysed by glutamate---cysteine ligase: WM2015_121.
  gamma-L-Glutamyl-L-2-aminobutyrate <=> Ophthalmate. ATP + gamma-L-Glutamyl-L-2-aminobutyrate + Glycine <=> ADP + Orthophosphate + Ophthalmate (R10994, EC 6.3.2.3). Catalysed by glutathione synthase: WM2015_367.
  H. pylori KDO2-lipid IVA <=> Stearoyl-KDO2-lipid IVA. Octadecanoyl-[acyl-carrier protein] + H. pylori KDO2-lipid IVA <=> Stearoyl-KDO2-lipid IVA + Acyl-carrier protein (R12193, EC 2.3.1.-). Catalysed by Kdo2-lipid IVA lauroyltransferase/acyltransferase: WM2015_326, WM2015_647.
  Acyl-[acyl-carrier protein] <=> Acyl phosphate. Acyl-[acyl-carrier protein] + Orthophosphate <=> Acyl phosphate + Acyl-carrier protein (R12240, EC 2.3.1.274). Catalysed by phosphate acyltransferase: WM2015_1568.
  UDP-N-acetylmuramoyl-L-alanine <=> UDP-N-acetyl-alpha-D-muramoyl-L-alanyl-L-glutamate. ATP + UDP-N-acetylmuramoyl-L-alanine + L-Glutamate <=> ADP + Orthophosphate + UDP-N-acetyl-alpha-D-muramoyl-L-alanyl-L-glutamate (R12272, EC 6.3.2.53). Catalysed by UDP-N-acetylmuramoyl-L-alanine---L-glutamate ligase: WM2015_2023.
  Acyl-[acyl-carrier protein] + Malonyl-[acyl-carrier protein] <=> 3-Oxoacyl-[acyl-carrier protein] + CO2 + Acyl-carrier protein (R02768, EC 2.3.1.179, 2.3.1.41). Catalysed by 3-oxoacyl-[acyl-carrier-protein] synthase I: WM2015_3000; 3-oxoacyl-[acyl-carrier-protein] synthase II: WM2015_1573.

Other genes on the map
  WM2015_2747: Cytochrome c oxidase, cbb3-type, subunit I [K00404; EC 7.1.1.9]
  WM2015_1302: Ubiquinol-cytochrome c reductase, iron-sulfur subunit domain protein [K00411; EC 7.1.1.8]
  WM2015_1303: Cytochrome b [K00412]
  WM2015_1911: stearoyl-CoA desaturase [K00507; EC 1.14.19.1]
  WM2015_2578: stearoyl-CoA 9-desaturase [K00507; EC 1.14.19.1]
  WM2015_142: ATP synthase subunit a [K02108]
  WM2015_143: ATP synthase subunit c [K02110]
  WM2015_146: ATP synthase subunit alpha [K02111; EC 7.1.2.2, 7.2.2.1]
  WM2015_148: F0F1 ATP synthase subunit beta [K02112; EC 7.1.2.2, 7.2.2.1]
  WM2015_145: ATP synthase subunit delta [K02113]
  WM2015_1588: cytochrome oxidase subunit I [K02274; EC 7.1.1.9]
  WM2015_1589: Cytochrome c oxidase subunit 2 [K02275; EC 7.1.1.9]
  WM2015_1585: MFS transporter [K02276; EC 7.1.1.9]
  WM2015_2370: cell division protein [K03587; EC 3.4.16.4]
  WM2015_624: penicillin-binding protein 1B [K05365; EC 2.4.99.28, 3.4.16.4]
  WM2015_2488: Penicillin-binding protein, 1A family [K05366; EC 2.4.99.28, 3.4.16.4]
  WM2015_229: Penicillin-binding protein 2 [K05515; EC 3.4.16.4]
  WM2015_233: D-alanyl-D-alanine carboxypeptidase [K07258; EC 3.4.16.4]
  WM2015_2036: Peptidase M15B and M15C, D,D-carboxypeptidase VanY/endolysins domain protein [K07260; EC 3.4.17.14]
  WM2015_1178: hypothetical protein [K21162]

Modules complete in this genome
  Shikimate pathway, phosphoenolpyruvate + erythrose-4P => chorismate (M00022)
  Tryptophan biosynthesis, chorismate => tryptophan (M00023)
  Tetrahydrofolate biosynthesis, GTP => THF (M00126)
  C10-C20 isoprenoid biosynthesis, bacteria (M00364)
  Histidine biosynthesis, PRPP => histidine (M00026)
  Ornithine biosynthesis, glutamate => ornithine (M00028)
  De novo purine biosynthesis, PRPP + glutamine => IMP (M00048)
  Adenine ribonucleotide biosynthesis, IMP => ADP,ATP (M00049)
  Guanine ribonucleotide biosynthesis, IMP => GDP,GTP (M00050)
  Pyrimidine ribonucleotide biosynthesis, UMP => UDP/UTP,CDP/CTP (M00052)
  Cytochrome c oxidase, cbb3-type (M00156)
  Deoxyribonucleotide biosynthesis, ADP/GDP/CDP/UDP => dATP/dGTP/dCTP/dUTP (M00053)
  Leucine degradation, leucine => acetoacetate + acetyl-CoA (M00036)
  beta-Oxidation, acyl-CoA synthesis (M00086)
  CMP-KDO biosynthesis, ribulose-5P => CMP-KDO (M00063)
  Cysteine biosynthesis, homocysteine + serine => cysteine (M00338)
  Histidine degradation, histidine => N-formiminoglutamate => glutamate (M00045)
  NADH:quinone oxidoreductase, prokaryotes (M00144)
  Succinate dehydrogenase, prokaryotes (M00149)
  Citrate cycle, first carbon oxidation, oxaloacetate => 2-oxoglutarate (M00010)
  Citrate cycle, second carbon oxidation, 2-oxoglutarate => oxaloacetate (M00011)
  Glyoxylate cycle (M00012)
  Glycolysis, core module involving three-carbon compounds (M00002)
  Gluconeogenesis, oxaloacetate => fructose-6P (M00003)
  PRPP biosynthesis, ribose-5P => PRPP (M00005)
  Glutathione biosynthesis, glutamate => glutathione (M00118)
  Proline biosynthesis, glutamate => proline (M00015)
  Lysine biosynthesis, succinyl-DAP pathway, aspartate => lysine (M00016)
  Methionine biosynthesis, aspartate => homoserine => methionine (M00017)
  Threonine biosynthesis, aspartate => homoserine => threonine (M00018)
  Coenzyme A biosynthesis, pantothenate => CoA (M00120)
  Heme biosynthesis, plants and bacteria, glutamate => heme (M00121)
  Biotin biosynthesis, pimeloyl-ACP/CoA => biotin (M00123)
  Cytochrome bc1 complex respiratory unit (M00151)
  Cytochrome c oxidase, prokaryotes (M00155)
  Glycine cleavage system (M00621)
  Pimeloyl-ACP biosynthesis, BioC-BioH pathway, malonyl-ACP => pimeloyl-ACP (M00572)
  F-type ATPase, prokaryotes and chloroplasts (M00157)
  Fatty acid biosynthesis, initiation (M00082)
  Fatty acid biosynthesis, elongation (M00083)
  CAM (Crassulacean acid metabolism), dark (M00168)
  Pyruvate oxidation, pyruvate => acetyl-CoA (M00307)
  beta-Oxidation (M00087)
  Phosphatidylcholine (PC) biosynthesis, PE => PC (M00091)
  Phosphatidylethanolamine (PE) biosynthesis, PA => PS => PE (M00093)
  dTDP-L-Rha biosynthesis, Glc-1P => dTDP-L-Rha (M00793)
  Arginine biosynthesis, glutamate => acetylcitrulline => arginine (M00845)
  Lipoic acid biosynthesis, plants and bacteria, octanoyl-ACP => dihydrolipoyl-E2/H (M00881)
  Pyrimidine deoxyribonucleotide biosynthesis, UDP => dTTP (M00938)
  Proline degradation, proline => glutamate (M00970)
  UDP-GlcNAc biosynthesis, prokaryotes, Fru-6P => UDP-GlcNAc (M00909)
  UDP-MurNAc biosynthesis, Fru-6P => UDP-MurNAc (M00995)
  PreQ1 biosynthesis, GTP => 7-Aminomethyl-7-deazaguanine (M00988)
  UDP-MurNAc biosynthesis, anhMurNAc => UDP-MurNAc (M00996)
  Methylcitrate cycle (M00982)
  GDP-Man biosynthesis, Fru-6P => GDP-Man (M01000)

Related pathways
  Glycolysis / Gluconeogenesis; Citrate cycle (TCA cycle); Pentose phosphate pathway; Pentose and glucuronate interconversions; Fructose and mannose metabolism; Galactose metabolism; Ascorbate and aldarate metabolism; Fatty acid biosynthesis; Fatty acid degradation; Ubiquinone and other terpenoid-quinone biosynthesis; Oxidative phosphorylation; Arginine biosynthesis; Purine metabolism; Pyrimidine metabolism; Alanine, aspartate and glutamate metabolism; Glycine, serine and threonine metabolism; Monobactam biosynthesis; Cysteine and methionine metabolism; Valine, leucine and isoleucine degradation; Valine, leucine and isoleucine biosynthesis; Lysine biosynthesis; Lysine degradation; Arginine and proline metabolism; Carbapenem biosynthesis; Histidine metabolism; Tyrosine metabolism; Phenylalanine metabolism; Chlorocyclohexane and chlorobenzene degradation; Benzoate degradation; Fluorobenzoate degradation; Tryptophan metabolism; Phenylalanine, tyrosine and tryptophan biosynthesis; Novobiocin biosynthesis; beta-Alanine metabolism; Taurine and hypotaurine metabolism; Selenocompound metabolism; Cyanoamino acid metabolism; D-Amino acid metabolism; Glutathione metabolism; Starch and sucrose metabolism; Amino sugar and nucleotide sugar metabolism; Streptomycin biosynthesis; Polyketide sugar unit biosynthesis; Acarbose and validamycin biosynthesis; Lipopolysaccharide biosynthesis; O-Antigen nucleotide sugar biosynthesis; O-Antigen repeat unit biosynthesis; Exopolysaccharide biosynthesis; Peptidoglycan biosynthesis; Teichoic acid biosynthesis; Glycerolipid metabolism; Inositol phosphate metabolism; Glycerophospholipid metabolism; alpha-Linolenic acid metabolism; Pyruvate metabolism; Xylene degradation; Toluene degradation; Chloroalkane and chloroalkene degradation; Naphthalene degradation; Aminobenzoate degradation; Glyoxylate and dicarboxylate metabolism; Propanoate metabolism; Styrene degradation; Butanoate metabolism; C5-Branched dibasic acid metabolism; One carbon pool by folate; Methane metabolism; Carbon fixation by Calvin cycle; Other carbon fixation pathways; Thiamine metabolism; Riboflavin metabolism; Vitamin B6 metabolism; Nicotinate and nicotinamide metabolism; Pantothenate and CoA biosynthesis; Biotin metabolism; Lipoic acid metabolism; Folate biosynthesis; Porphyrin metabolism; Terpenoid backbone biosynthesis; Carotenoid biosynthesis; Pinene, camphor and geraniol degradation; Nitrogen metabolism; Sulfur metabolism; Caprolactam degradation; Biosynthesis of various plant secondary metabolites; Biosynthesis of unsaturated fatty acids
